One subsystem of 1263032.0 (lanl/friendlyNets), a genome-scale metabolic model of Firmicutes bacterium CAG:822: 3 reactions.
The model file names no subsystems; reactions are grouped by the subsystem or pathway that their identifiers have in BiGG, VMH, KEGG or MetaCyc, so a group may be only a fragment of its pathway.

1. rxn43975_c0, EC 2.7.1.185
   ATP + Mevalonic acid -> (3R)-5-hydroxy-3-methyl-3-(phosphonatooxy)pentanoate + ADP + H+  (cytosol)

2. (R)-mevalonate 3-phosphate 5-hosphotransferase, EC 2.7.1.186
   ATP + (3R)-5-hydroxy-3-methyl-3-(phosphonatooxy)pentanoate -> (3R)-3-methyl-3,5-bis(phosphonatooxy)pentanoate + ADP + H+  (cytosol)

3. rxn41263_c0, EC 4.1.1.110
   H+ + (3R)-3-methyl-3,5-bis(phosphonatooxy)pentanoate -> Isopentenyl phosphate + Phosphate + CO2  (cytosol)

Subsystem: mevalonate pathway III (archaea)